Pelethosoma_merdigallinarum_corn_gapFilled_adapted (ParkinsonLab/Chicken_microbiome): Pentose phosphate pathway
Organism: an organism or community that the file does not name
4 reactions.
The model file names no subsystems; reactions are grouped by the subsystem or pathway that their identifiers have in BiGG, VMH, KEGG or MetaCyc, so a group may be only a fragment of its pathway.

reaction | equation | compartment | EC | gene rule | PMID
rxn00777_c0: D-ribose-5-phosphate aldose-ketose-isomerase | ribose-5-phosphate <=> D-Ribulose5-phosphate | cytosol | 5.3.1.6 | - | -
rxn01116_c0: D-Ribulose-5-phosphate 3-epimerase | D-Ribulose5-phosphate <=> D-Xylulose5-phosphate | cytosol | 5.1.3.1 | - | -
rxn01333_c0: sedoheptulose-7-phosphate:D-glyceraldehyde-3-phosphate glyceronetransferase | Glyceraldehyde3-phosphate + Sedoheptulose7-phosphate <=> D-fructose-6-phosphate + D-Erythrose4-phosphate | cytosol | 2.2.1.2 | - | -
rxn15108_c0: ATP:D-ribose-5-phosphate diphosphotransferase | ATP + alpha-D-Ribose 5-phosphate => H+ + AMP + PRPP | cytosol | 2.7.6.1 | - | -